One subsystem of 1196163.3 (emmamglass/PATHGENN), a genome-scale metabolic model of Listeria monocytogenes serotype 1/2b str. 10-0810: 74 reactions and 89 genes.
The model file names no subsystems; reactions are grouped by the subsystem or pathway that their identifiers have in BiGG, VMH, KEGG or MetaCyc, so a group may be only a fragment of its pathway.
Gene identifiers with a prefix, such as lmw:LMOSLCC2755_1232, appear to be sequence matches in KEGG and can belong to other species.

- XTP + H2O → XMP + PPi + 2 H+ in the cytosol. XTP pyrophosphohydrolase (EC 3.6.1.-, 3.6.1.19, 3.6.1.66), encoded by lmw:LMOSLCC2755_1232 or gct:GC56T3_0826 or ntr:B0W44_04475.
- ATP + NH3 + XMP → PPi + AMP + 3 H+ + GMP in the cytosol. Gmp Synthetase (EC 6.3.4.1, 6.3.5.2), encoded by lpp:lpp2859 or lmh:LMHCC_1537.
- ATP + H+ + GMP ⇌ ADP + GDP in the cytosol. Guanylate Kinase (EC 2.7.4.8), encoded by lmt:LMRG_00974.
- H2O + GMP ⇌ Phosphate + Guanosine in the cytosol. 5'-AMP nucleotidase (EC 3.1.3.5), encoded by lmf:LMOf2365_0148 or bck:BCO26_2186 or tco:Theco_1499.
- H2O + ATP + L-Glutamine + XMP → PPi + AMP + L-Glutamate + 3 H+ + GMP in the cytosol. GMP synthase (EC 6.3.5.2), encoded by lpp:lpp2859 or lmh:LMHCC_1537.
- H2O + NAD + IMP ⇌ NADH + H+ + XMP in the cytosol. IMP dehydrogenase (EC 1.1.1.205), encoded by halp:DOS48_04445 or lmo:lmo2758 or kcr:Kcr_1078 or lmf:LMOf2365_0150.
- H2O + XMP → Phosphate + Xanthosine in the cytosol. Xanthosine 5'-Phosphate Phosphohydrolase (EC 3.1.3.5), encoded by lmf:LMOf2365_0148 or bck:BCO26_2186 or tco:Theco_1499.
- GTP + H2O → GMP + PPi + 2 H+ in the cytosol. GTP diphosphohydrolase (diphosphate-forming) (EC 3.6.1.19, 3.6.1.8), encoded by lmw:LMOSLCC2755_1232 or gct:GC56T3_0826 or ntr:B0W44_04475.
- H2O + L-Glutamine + PRPP → 5-Phosphoribosylamine + PPi + L-Glutamate + H+ in the cytosol. Glutamine Ribosylpyrophosphate 5-Phosphate Amidotransferase (EC 2.4.2.14), encoded by lmn:LM5578_1968.
- ATP + Glycine + 5-Phosphoribosylamine → ADP + Phosphate + H+ + GAR in the cytosol. Phosphoribosylglycinamide Synthetase (EC 6.3.4.13), encoded by lmf:LMOf2365_1789.
- 10-Formyltetrahydrofolate + GAR ⇌ H+ + Tetrahydrofolate + N-Formyl-GAR in the cytosol. Phosphoribosylglycinamide Formyltransferase (EC 2.1.2.2), encoded by lmf:LMOf2365_1791.
- 10-Formyltetrahydrofolate + AICAR ⇌ FAICAR + Tetrahydrofolate in the cytosol. 10-Formyltetrahydrofolate:5'-phosphoribosyl-5-amino-4- (EC 2.1.2.3), encoded by lmc:Lm4b_01779.
- FAICAR → H2O + IMP in the cytosol. IMP 1,2-hydrolase (decyclizing) (EC 2.1.2.3, 3.5.4.10), encoded by lmc:Lm4b_01779.
- GTP + L-Aspartate + IMP → Adenylosuccinate + Phosphate + GDP + 2 H+ in the cytosol. ADENYLOSUCCINATE-SYNTHASE-RXN (EC 6.3.4.4), encoded by lmf:LMOf2365_0065.
- Adenylosuccinate ⇌ AMP + Fumarate in the cytosol. 6-N-(1,2-dicarboxyethyl)AMP AMP-lyase (EC 4.3.2.2), encoded by lmn:LM5578_1973.
- SAICAR ⇌ Fumarate + AICAR in the cytosol. 6-N-(1,2-Dicarboxyethyl)Amp Amp-Lyase (EC 4.3.2.2), encoded by lmn:LM5578_1973.
- H2O + IMP ⇌ Phosphate + Inosine in the cytosol. 5'-AMP nucleotidase (EC 3.1.3.5, 3.1.3.99), encoded by lmf:LMOf2365_0148 or bck:BCO26_2186 or tco:Theco_1499.
- H2O + ATP + L-Glutamine + N-Formyl-GAR → ADP + Phosphate + L-Glutamate + H+ + 5'-Phosphoribosylformylglycinamidine in the cytosol. Phosphoribosylformylglycinamidine Synthase (EC 6.3.5.3), encoded by hco:LOKO_01542 or tnr:Thena_1233.
- 5'-Phosphoribosylformylglycinamidine + ATP ⇌ AIR + ADP + Phosphate + H+ in the cytosol. Phosphoribosylformylglycinamidine Cyclo-Ligase (EC 6.3.3.1), encoded by clt:CM240_2724 or bpro:PMF13cell1_05378 or ruk:A4V00_16220 or lmf:LMOf2365_1792.
- ATP + H2CO3 + AIR → 5-phosphoribosyl-5-carboxyaminoimidazole + ADP + Phosphate + 2 H+ in the cytosol. 5-Amino-1-(5-Phospho-D-Ribosyl)Imidazole:Carbon-Dioxide Ligase (Adp-Forming) (EC 6.3.4.18), encoded by lmc:Lm4b_01788.
- APS + PPi → Sulfate + ATP in the cytosol. Sulfate Adenylyltransferase (EC 2.7.7.4), encoded by bsk:BCA52141_I1379 or fer:FNB15_04195 or pmob:HG718_01310 or bsym:CIT39_26695 or nio:NITINOP_1277 or dvn:HQ394_03370.
- ATP + APS ⇌ 3-phosphoadenylylsulfate + ADP + H+ in the cytosol. Adenylylsulfate Kinase (EC 2.7.1.25), encoded by bsk:BCA52141_I1379 or fer:FNB15_04195 or pmob:HG718_01310 or bsym:CIT39_26695 or nio:NITINOP_1277 or dvn:HQ394_03370.
- ATP + APS → AppppA + Sulfate + H+ in the cytosol. APS:ATP adenylyltransferase (EC 2.7.7.53), encoded by mmal:CKJ54_13250.
- H2O + AppppA ⇌ 2 ADP in the cytosol. Bis(5'-Nucleosyl)-Tetraphosphatase (Symmetrical) (EC 3.6.1.41), encoded by saln:SALB1_2097.
- ATP + ADP → Phosphate + H+ + AppppA in the cytosol. ADP:ATP adenylyltransferase (EC 2.7.7.53), encoded by mmal:CKJ54_13250.
- 5'-Phosphoribosyl-4-carboxy-5-aminoimidazole → 5-phosphoribosyl-5-carboxyaminoimidazole + H+ in the cytosol. 5-carboxyamino-1-(5-phospho-D-ribosyl)imidazole carboxymutase (EC 5.4.99.18), encoded by lmc:Lm4b_01789.
- H2O + ATP → ADP + Phosphate + H+ in the cytosol. 3.6.4.9-RXN (EC 3.6.1.15, 3.6.1.3, 3.6.1.5), encoded by lmf:LMOf2365_1881 or saf:SULAZ_1426 or cmq:B840_02390 or aaxa:NCTC10138_00241 or mmet:MCMEM_1083 or gps:C427_1952 or aft:BBF96_01750 or crn:CAR_c19150.
- ATP → cAMP + PPi + H+ in the cytosol. Adenylate Cyclase, Nucleus (EC 4.6.1.1), encoded by lfs:HFV01_24045 or bof:FQV39_14725 or len:LEP3755_10520 or teh:GKE56_07695 or puv:PUV_17270 or apm:HIMB5_00008340 or ter:Tery_3412 or mmic:RN08_1798 or mlg:CWB41_11695 or cap:CLDAP_05270 or arp:NIES39_E02730 or aba:Acid345_2395.
- H2O + cAMP → AMP + H+ in the cytosol. Adenosine 3',5'-Phosphate 5'-Nucleotidohydrolase, Nucleus (EC 3.1.4.17, 3.1.4.53), encoded by fsy:FsymDg_3445 or halg:HUG10_17610 or mmil:sm9_0626 or nic:DSQ20_08145 or ccoh:SAMEA4530647_0482.
- GTP → cGMP + PPi + H+ in the cytosol. Guanylate Cyclase, Nucleus (EC 4.6.1.1, 4.6.1.2), encoded by lfs:HFV01_24045 or bof:FQV39_14725 or len:LEP3755_10520 or teh:GKE56_07695 or puv:PUV_17270 or apm:HIMB5_00008340 or ter:Tery_3412 or mmic:RN08_1798 or mlg:CWB41_11695 or cap:CLDAP_05270 or arp:NIES39_E02730 or aba:Acid345_2395.
- ATP + AMP + H+ ⇌ 2 ADP in the cytosol. Adenylokinase (EC 2.7.4.3), encoded by lmf:LMOf2365_2584.
- ADP + 2 H+ + Carbamoylphosphate → ATP + CO2 + NH3 in the cytosol. ATP:carbamate phosphotransferase (EC 2.7.2.2), encoded by lmf:LMOf2365_0048.
- ApppA + H2O → ADP + AMP + H+ in the cytosol. Bis(5'-Adenosyl)-Triphosphatase (EC 3.6.1.29), encoded by kdi:Krodi_0287.
- Guanine + deoxyribose-1-phosphate → Deoxyguanosine + Phosphate in the cytosol. Deoxyguanosine:orthophosphate ribosyltransferase (EC 2.4.2.1, 2.4.2.4), encoded by lmo:lmo1856 or lmf:LMOf2365_1983.
- H2O + dGTP ⇌ Deoxyguanosine + H+ + Triphosphate in the cytosol. dGTP triphosphohydrolase (EC 3.1.5.1), encoded by lmc:Lm4b_02629.
- PRPP + XAN → PPi + H+ + XMP in the cytosol. Xmp:Pyrophosphate Phosphoribosyltransferase (EC 2.4.2.22, 2.4.2.8), encoded by esg:EsVE80_15250 or lmc:Lm4b_00217 or lmo:lmo1885.
- PRPP + Guanine → PPi + H+ + GMP in the cytosol. Diphosphate 5-Phospho-Alpha-D-Ribosyltransferase (EC 2.4.2.22, 2.4.2.7, 2.4.2.8), encoded by esg:EsVE80_15250 or lmf:LMOf2365_1543 or lmc:Lm4b_00217 or lmo:lmo1885 or syf:Synpcc7942_2454.
- Allantoate + H2O + 2 H+ ⇌ Ureidoglycine + CO2 + NH3 in the cytosol. Allantoate deiminase (EC 3.5.3.9), encoded by lmf:LMOf2365_0566.
- GDP + Phosphoenolpyruvate + H+ ⇌ Pyruvate + GTP in the cytosol. GTP:pyruvate 2-O-phosphotransferase (EC 2.7.1.40), encoded by lmf:LMOf2365_1592.
- Phosphoenolpyruvate + H+ + dGDP ⇌ Pyruvate + dGTP in the cytosol. dATP:pyruvate O2-phosphotransferase (EC 2.7.1.40), encoded by lmf:LMOf2365_1592.
- Phosphoenolpyruvate + H+ + dADP ⇌ Pyruvate + dATP in the cytosol. dATP:pyruvate 2-O-phosphotransferase (EC 2.7.1.40), encoded by lmf:LMOf2365_1592.
- ATP + dADP ⇌ ADP + dATP in the cytosol. Dadp Phosphotransferase (EC 2.7.4.6), encoded by lmf:LMOf2365_1958.
- dGTP + H2O → dGMP + PPi + 2 H+ in the cytosol. 2'-Deoxyguanosine 5'-triphosphate diphosphohydrolase (EC 3.6.1.-, 3.6.1.19), encoded by lmw:LMOSLCC2755_1232 or gct:GC56T3_0826 or ntr:B0W44_04475.
- ATP + H+ + dGMP ⇌ ADP + dGDP in the cytosol. Dgmp Phosphotransferase (EC 2.7.4.12, 2.7.4.8), encoded by lmt:LMRG_00974.
- ATP + dGDP ⇌ ADP + dGTP in the cytosol. Dgdp Phosphotransferase (EC 2.7.4.6), encoded by lmf:LMOf2365_1958.
- GDP + trdrd ⇌ H2O + dGDP + trdox in the cytosol. 2'-Deoxyguanosine 5'-diphosphate:oxidized-thioredoxin (EC 1.17.4.1), encoded by naa:Nps_03390 or lmo:lmo2155 or lmf:LMOf2365_2186.
- ADP + trdrd ⇌ H2O + dADP + trdox in the cytosol. 2'-Deoxyadenosine 5'-diphosphate:oxidized-thioredoxin (EC 1.17.4.1), encoded by naa:Nps_03390 or lmo:lmo2155 or lmf:LMOf2365_2186.
- dAMP + ATP + H+ ⇌ dADP + ADP in the cytosol. Atp:Damp Phosphotransferase (EC 2.7.4.11, 2.7.4.3), encoded by lmf:LMOf2365_2584.
- H2O + dGMP → Phosphate + Deoxyguanosine in the cytosol. 2'-Deoxyguanosine 5'-monophosphate phosphohydrolase (EC 3.1.3.5), encoded by lmf:LMOf2365_0148 or bck:BCO26_2186 or tco:Theco_1499 or pam:PANA_2639.
- 5-Amino-4-imidazolecarboxyamide + PRPP → AICAR + PPi + H+ in the cytosol. 1-(5'-Phosphoribosyl)-5-Amino-4-Imidazolecarboxamide:Pyrophosphate Phosphoribosyltransferase (EC 2.4.2.7), encoded by lmf:LMOf2365_1543 or syf:Synpcc7942_2454.
- ADPribose + H2O → AMP + 2 H+ + ribose-5-phosphate in the cytosol. Adp-Ribose Pyrophosphatase (EC 3.6.1.-, 3.6.1.13, 3.6.1.21), encoded by masy:DPH57_01655 or lmf:LMOf2365_1995.
- Urate + NADH + O2 + H+ → 5-Hydroxyisourate + H2O + NAD in the cytosol. Urate,Nadh:Oxygen Oxidoreductase (5-Hydroxyisourate Forming) (EC 1.14.13.113), encoded by kgy:EHF36_08190.
- ATP + IDP ⇌ ADP + ITP in the cytosol. ATP:IDP phosphotransferase (EC 2.7.4.6), encoded by lmf:LMOf2365_1958.
- ITP + H2O → IMP + PPi + 2 H+ in the cytosol. Inosine 5'-triphosphate pyrophosphohydrolase (EC 3.6.1.-, 3.6.1.19, 3.6.1.8), encoded by lmw:LMOSLCC2755_1232 or gct:GC56T3_0826 or ntr:B0W44_04475.
- →. ATP:ADP phosphatransferase, encoded by lmf:LMOf2365_1958. Closed in the default model.
- ATP + GDP ⇌ ADP + GTP in the cytosol. Gdp Phosphotransferase (EC 2.7.4.6), encoded by lmf:LMOf2365_1958.
- dIDP + ATP ⇌ dITP + ADP in the cytosol. Atp:Didp Phosphotransferase (EC 2.7.4.6), encoded by lmf:LMOf2365_1958.
- dITP + H2O → dIMP + PPi + 2 H+ in the cytosol. 2'-Deoxyinosine-5'-triphosphate pyrophosphohydrolase (EC 3.6.1.-, 3.6.1.19), encoded by lmw:LMOSLCC2755_1232 or gct:GC56T3_0826 or ntr:B0W44_04475.
- ATP + L-Aspartate + 5'-Phosphoribosyl-4-carboxy-5-aminoimidazole → ADP + Phosphate + 2 H+ + SAICAR in the cytosol. Phosphoribosylaminoimidazole-Succinocarboxamide Synthetase (EC 6.3.2.6), encoded by lmf:LMOf2365_1797.
- ATP + GTP ⇌ AMP + 2 H+ + Guanosine 5'-triphosphate,3'-diphosphate in the cytosol. Gtp Diphosphokinase (EC 2.7.6.5), encoded by lmf:LMOf2365_1542 or lmf:LMOf2365_0818 or lmo:lmo0967.
- Guanosine 5'-triphosphate,3'-diphosphate + H2O → Guanosine 3',5'-bis(diphosphate) + Phosphate + H+ in the cytosol. Guanosine-5'-Triphosphate,3'-Diphosphate Pyrophosphatase (EC 3.6.1.11, 3.6.1.40), encoded by tav:G4V39_10830.
- H2O + Guanosine 3',5'-bis(diphosphate) → PPi + GDP in the cytosol. Guanosine-3',5'-bis(diphosphate) 3'-pyrophosphohydrolase (EC 3.1.7.2), encoded by bmd:BMD_2402 or lmf:LMOf2365_1542.
- H2O + AMP → Phosphate + Adenosine in the cytosol. 5'-Nucleotidase (EC 3.1.3.5), encoded by lmf:LMOf2365_0148 or bck:BCO26_2186 or tco:Theco_1499.
- Adenosine + Phosphate ⇌ Adenine + Ribose 1-phosphate in the cytosol. Purine Nucleoside Phosphorylase (EC 2.4.2.1), encoded by lmo:lmo1856 or lmf:LMOf2365_1983.
- Adenine + deoxyribose-1-phosphate → Deoxyadenosine + Phosphate in the cytosol. Deoxyadenosine:orthophosphate ribosyltransferase (EC 2.4.2.1), encoded by lmo:lmo1856 or lmf:LMOf2365_1983.
- ATP + Deoxyadenosine ⇌ ADP + H+ + dAMP in the cytosol. ATP:deoxyadenosine 5'-phosphotransferase (EC 2.7.1.76), encoded by ldl:LBU_1779.
- H2O + dAMP → Phosphate + Deoxyadenosine in the cytosol. 2'-Deoxyadenosine 5'-monophosphate phosphohydrolase (EC 3.1.3.5), encoded by lmf:LMOf2365_0148 or bck:BCO26_2186 or tco:Theco_1499 or pam:PANA_2639.
- PRPP + Adenine → PPi + AMP + H+ in the cytosol. ADENPRIBOSYLTRAN-RXN (EC 2.4.2.7, 2.4.2.8), encoded by lmf:LMOf2365_1543 or syf:Synpcc7942_2454.
- H2O + H+ + Adenine ⇌ NH3 + HYXN in the cytosol. Adenine aminohydrolase (EC 3.5.4.2), encoded by lmf:LMOf2365_1767.
- HYXN + Ribose 1-phosphate → Inosine + Phosphate in the cytosol. Inosine:Phosphate Alpha-D-Ribosyltransferase (EC 2.4.2.1, 2.4.2.15), encoded by lmo:lmo1856 or lmf:LMOf2365_1983.
- HYXN + deoxyribose-1-phosphate → Deoxyinosine + Phosphate in the cytosol. Deoxyinosine:orthophosphate ribosyltransferase (EC 2.4.2.1, 2.4.2.4), encoded by lmo:lmo1856 or lmf:LMOf2365_1983.
- PRPP + HYXN → PPi + H+ + IMP in the cytosol. Hypoxanthine Phosphoribosyltransferase (EC 2.4.2.8), encoded by lmc:Lm4b_00217.
- XAN + Ribose 1-phosphate → Xanthosine + Phosphate in the cytosol. Xanthosine:Orthophosphate Ribosyltransferase (EC 2.4.2.-, 2.4.2.1), encoded by lmo:lmo1856 or lmf:LMOf2365_1983.
- Guanine + Ribose 1-phosphate → Guanosine + Phosphate in the cytosol. Purine Nucleoside Phosphorylase (EC 2.4.2.1, 2.4.2.15), encoded by lmo:lmo1856 or lmf:LMOf2365_1983.

Genes: lmw:LMOSLCC2755_1232, gct:GC56T3_0826, ntr:B0W44_04475, lmn:LM5578_1968, bsk:BCA52141_I1379, fer:FNB15_04195, pmob:HG718_01310, bsym:CIT39_26695, nio:NITINOP_1277, dvn:HQ394_03370, mmal:CKJ54_13250, lmc:Lm4b_01789, lmf:LMOf2365_1881, saf:SULAZ_1426, cmq:B840_02390, aaxa:NCTC10138_00241, mmet:MCMEM_1083, gps:C427_1952, aft:BBF96_01750, crn:CAR_c19150, lfs:HFV01_24045, bof:FQV39_14725, len:LEP3755_10520, teh:GKE56_07695, puv:PUV_17270, apm:HIMB5_00008340, ter:Tery_3412, mmic:RN08_1798, mlg:CWB41_11695, cap:CLDAP_05270, arp:NIES39_E02730, aba:Acid345_2395, tav:G4V39_10830, lmf:LMOf2365_2584, lmf:LMOf2365_0065, lmf:LMOf2365_0048, kdi:Krodi_0287, lmo:lmo1856, lmf:LMOf2365_1983, bmd:BMD_2402, lmf:LMOf2365_1542, esg:EsVE80_15250, lmc:Lm4b_00217, lmo:lmo1885, lmf:LMOf2365_1543, syf:Synpcc7942_2454, lmf:LMOf2365_0566, lmf:LMOf2365_1791, clt:CM240_2724, bpro:PMF13cell1_05378, ruk:A4V00_16220, lmf:LMOf2365_1792, hco:LOKO_01542, tnr:Thena_1233, lmf:LMOf2365_1592, masy:DPH57_01655, lmf:LMOf2365_1995, kgy:EHF36_08190, lmn:LM5578_1973, lpp:lpp2859, lmh:LMHCC_1537, fsy:FsymDg_3445, halg:HUG10_17610, mmil:sm9_0626, nic:DSQ20_08145, ccoh:SAMEA4530647_0482, lmf:LMOf2365_1958, naa:Nps_03390, lmo:lmo2155, lmf:LMOf2365_2186, lmf:LMOf2365_1797, halp:DOS48_04445, lmo:lmo2758, kcr:Kcr_1078, lmf:LMOf2365_0150, lmt:LMRG_00974, lmf:LMOf2365_0818, lmo:lmo0967, lmf:LMOf2365_0148, bck:BCO26_2186, tco:Theco_1499, pam:PANA_2639, lmc:Lm4b_01779, ldl:LBU_1779, lmc:Lm4b_01788, lmf:LMOf2365_1789, lmf:LMOf2365_1767, saln:SALB1_2097, lmc:Lm4b_02629

Subsystem: Purine metabolism